Terpenoid backbone biosynthesis in Helicobacter pylori 26695
Subsystem of 85962.8 (emmamglass/PATHGENN), a genome-scale metabolic model of Helicobacter pylori 26695. It holds 10 reactions and 9 genes.
The model file names no subsystems; reactions are grouped by the subsystem or pathway that their identifiers have in BiGG, VMH, KEGG or MetaCyc, so a group may be only a fragment of its pathway.
The model names genes by KEGG entries, such as hpy:HP0625. These are probably homologs, not this organism's own genes.

- 2-C-methyl-D-erythritol2-4-cyclodiphosphate + 2 Reducedferredoxin + 2 H+ <-> 2 Oxidizedferredoxin + H2O + 1-Hydroxy-2-methyl-2-butenyl 4-diphosphate in the cytosol. (E)-4-hydroxy-3-methylbut-2-en-1-yl-diphosphate:oxidized ferredoxin (EC 1.17.7.1), encoded by hpy:HP0625.
- 1-Hydroxy-2-methyl-2-butenyl 4-diphosphate + NADH + H+ -> DMAPP + H2O + NAD in the cytosol. (E)-4-hydroxy-3-methylbut-2-en-1-yl diphosphate reductase (EC 1.17.1.2), encoded by sth:STH1670 or hpy:HP0400.
- Isopentenyldiphosphate + DMAPP -> PPi + H+ + Geranyldiphosphate in the cytosol. (2E,6E)-farnesyl diphosphate synthetase (EC 2.5.1.1), encoded by hpy:HP0929.
- Geranyldiphosphate + Isopentenyldiphosphate -> PPi + H+ + Farnesyldiphosphate in the cytosol. (2E,6E)-farnesyl diphosphate synthase (EC 2.5.1.10), encoded by hpy:HP0929.
- Farnesyldiphosphate + 5 Isopentenyldiphosphate -> Farnesylfarnesylgeraniol + 5 PPi + 5 H+ in the cytosol. (2E,6E)-Farnesyl-Diphosphate:Isopentenyl-Diphosphate Farnesyltranstransferase (Adding 5 Isopentenyl Units) (EC 2.5.1.90), encoded by hpy:HP0240.
- NADPH + H+ + 1-Hydroxy-2-methyl-2-butenyl 4-diphosphate -> Isopentenyldiphosphate + H2O + NADP in the cytosol. (E)-4-hydroxy-3-methylbut-2-en-1-yl diphosphate reductase (EC 1.17.1.2), encoded by sth:STH1670 or hpy:HP0400.
- trans,trans,cis-Geranylgeranyl diphosphate + 7 Isopentenyldiphosphate -> Bactoprenyl diphosphate + 7 PPi + 7 H+ in the cytosol. Di-Trans,Poly-Cis-Decaprenyl-Diphosphate:Isopentenyl-Diphosphate (EC 2.5.1.31), encoded by hpy:HP1221.
- CMP + 2-C-methyl-D-erythritol2-4-cyclodiphosphate -> 2-phospho-4--cytidine5-diphospho-2-C-methyl-D-erythritol in the cytosol. 2-C-methyl-D-erythritol 2,4-cyclodiphosphate synthase (EC 4.6.1.12), encoded by hpy:HP1020.
- 4--cytidine5-diphospho-2-C-methyl-D-erythritol + ATP <-> ADP + H+ + 2-phospho-4--cytidine5-diphospho-2-C-methyl-D-erythritol in the cytosol. Cdp-Me Kinase (EC 2.7.1.148), encoded by hpy:HP1443.
- 2-C-methyl-D-erythritol4-phosphate + NADP <-> NADPH + H+ + 1-deoxy-D-xylulose5-phosphate in the cytosol. 1-Deoxy-D-xylulose-5-phosphate isomeroreductase (EC 1.1.1.267), encoded by hpy:HP0216.

Genes: sth:STH1670, hpy:HP0400, hpy:HP0625, hpy:HP1221, hpy:HP0240, hpy:HP1020, hpy:HP1443, hpy:HP0929, hpy:HP0216